Lactobacillus reuteri strain 103p (Tjmoutinho/Lactobacillus): Reactions with no subsystem (part 1 of 2)
Organism: Limosilactobacillus reuteri
279 reactions and 203 genes.

reaction | equation | compartment | EC | gene rule | PMID
palmitoyl-lipoteichoic acid synthesis (n=24), linked, glucose substituted | 24 UDP-glucose + Palmitoyllipoteichoic acid (n=24), linked, unsubstituted <-> 24 UDP + Palmitoyllipoteichoic acid (n=24), linked, glucose substituted | cytosol | 2.4.1.52 | 1598_._345_._peg_._1104 | -
[Acyl-carrier-protein] acetyltransferase | CoA + Myristoyl-ACP <-> Myristoyl-CoA + ACP | cytosol | - | 1598_._345_._peg_._2238 | -
stearyl-ACP:[acyl-carrier-protein] transferase | CoA + H+ + Octodecanoyl-ACP <-> strcoa + ACP | cytosol | 2.3.1.3 | 1598_._345_._peg_._2238 | -
13-methyl-tetra-decanoyl-ACP:[acyl-carrier-protein] transferase | CoA + 2 H+ + 13-methyl-tetra-decanoyl-ACP <-> fa3coa + ACP | cytosol | 2.3.1.0 | 1598_._345_._peg_._2238 | -
2-methylbutanoyl-CoA:[acyl-carrier-protein] transferase | 2-Methylbutyryl-CoA + ACP <-> CoA + H+ + 2-methylbutyryl-ACP | cytosol | 2.3.1.0 | 1598_._345_._peg_._2238 | -
4-methyl-3-oxo-hexanoyl-ACP:malonyl-[acyl-carrier-protein] C-acyltransferase (decarboxylating) | Malonyl-acyl-carrierprotein- + 2-methylbutyryl-ACP -> CO2 + ACP + 4-methyl-3-oxo-hexanoyl-ACP | cytosol | 2.3.1.0 | (1598_._345_._peg_._2240 or 1598_._345_._peg_._2241) and 1598_._345_._peg_._2236 | -
2-methylpropionyl-CoA:[acyl-carrier-protein] transferase | Isobutyryl-CoA + ACP <-> CoA + H+ + isobutyryl-ACP | cytosol | 2.3.1.0 | 1598_._345_._peg_._2238 | -
2-methylpropionyl-ACP:malonyl-[acyl-carrier-protein] C-acyltransferase (decarboxylating) | Malonyl-acyl-carrierprotein- + isobutyryl-ACP -> CO2 + ACP + 4-methyl-3-oxo-pentanoyl-ACP | cytosol | 2.3.1.0 | (1598_._345_._peg_._2240 or 1598_._345_._peg_._2241) and 1598_._345_._peg_._2236 | -
14-methyl-hexa-decanoyl-ACP:[acyl-carrier-protein] transferase | CoA + 2 H+ + 14-methyl-hexa-decanoyl-ACP <-> fa12coa + ACP | cytosol | 2.3.1.0 | 1598_._345_._peg_._2238 | -
anteisoheptadecanoyl-1-acylglycerol-3-phosphate O-acyltransferase | fa12coa + 1-anteisoheptadecanoyl-sn-glycerol 3-phosphate -> CoA + H+ + 1,2-dianteisoheptadecanoyl-sn-glycerol 3-phosphate | cytosol | 2.3.1.51 | - | -
anteisoheptadecanoyl-Diacylglycerol kinase | ATP + 1,2-Dianteisoheptadecanoyl-sn-glycerol <-> ADP + 1,2-dianteisoheptadecanoyl-sn-glycerol 3-phosphate | cytosol | 2.7.1.107 | 1598_._345_._peg_._1576 | -
anteisoheptadecanoyl-phosphatidate cytidylyltransferase | CTP + 1,2-dianteisoheptadecanoyl-sn-glycerol 3-phosphate <-> PPi + H+ + CDP-1,2-dianteisoheptadecanoylglycerol | cytosol | 2.7.7.41 | 1598_._345_._peg_._1158 | -
anteisoheptadecanoyl-CDPdiacylglycerol:sn-glycerol-3-phosphate 3-phosphatidyltransferase | Glycerol-3-phosphate + CDP-1,2-dianteisoheptadecanoylglycerol <-> CMP + Dianteisoheptadecanoylphosphatidylglycerophosphate | cytosol | 2.7.8.5 | 1598_._345_._peg_._2257 | -
anteisoheptadecanoyl-Phosphatidylglycerophosphate phosphohydrolase | H2O + Dianteisoheptadecanoylphosphatidylglycerophosphate -> Phosphate + H+ + Dianteisoheptadecanoylphosphatidylglycerol | cytosol | 3.1.3.27 | - | -
anteisoheptadecanoyl-cardiolipin synthase | 2 Dianteisoheptadecanoylphosphatidylglycerol -> Glycerol + Anteisoheptadecanoylcardiolipin (B. subtilis) | cytosol | - | - | -
Glycerophosphodiester phosphodiesterase (Glycerophosphoglycerol) | H2O + Glycerophosphoglycerol <-> H+ + Glycerol-3-phosphate + Glycerol | cytosol | 3.1.4.46 | 1598_._345_._peg_._963 | -
isopentadecanoyl-CDPdiacylglycerol:sn-glycerol-3-phosphate 3-phosphatidyltransferase | Glycerol-3-phosphate + CDP-1,2-diisopentadecanoylglycerol <-> CMP + Diisopentadecanoylphosphatidylglycerophosphate | cytosol | 2.7.8.5 | 1598_._345_._peg_._2257 | -
anteisopentadecanoyl-CDPdiacylglycerol:sn-glycerol-3-phosphate 3-phosphatidyltransferase | Glycerol-3-phosphate + CDP-1,2-dianteisopentadecanoylglycerol <-> CMP + Dianteisopentadecanoylphosphatidylglycerophosphate | cytosol | 2.7.8.5 | 1598_._345_._peg_._2257 | -
Phosphatidylglycerol synthase (n-C16:0) | Glycerol-3-phosphate + CDP-1,2-dihexadecanoylglycerol <-> CMP + Phosphatidylglycerophosphate dihexadecanoyl | cytosol | 2.7.8.5 | 1598_._345_._peg_._2257 | -
Phosphatidylglycerol synthase (n-C18:1) | Glycerol-3-phosphate + CDP-1,2-dioctadec-11-enoylglycerol <-> CMP + Phosphatidylglycerophosphate dioctadec-11-enoyl | cytosol | 2.7.8.5 | 1598_._345_._peg_._2257 | -
isohexadecanoyl-CDPdiacylglycerol:sn-glycerol-3-phosphate 3-phosphatidyltransferase | Glycerol-3-phosphate + CDP-1,2-diisohexadecanoylglycerol <-> CMP + Diisohexadecanoylphosphatidylglycerophosphate | cytosol | 2.7.8.5 | 1598_._345_._peg_._2257 | -
Phosphatidylglycerol synthase (n-C18:0) | Glycerol-3-phosphate + CDP-1,2-dioctadecanoylglycerol <-> CMP + Phosphatidylglycerophosphate dioctadecanoyl | cytosol | 2.7.8.5 | 1598_._345_._peg_._2257 | -
Phosphatidylglycerol synthase (n-C14:1) | Glycerol-3-phosphate + CDP-1,2-ditetradec-7-enoylglycerol <-> CMP + Phosphatidylglycerophosphate ditetradec-7-enoyl | cytosol | 2.7.8.5 | 1598_._345_._peg_._2257 | -
Phosphatidylglycerol synthase (n-C14:0) | Glycerol-3-phosphate + CDP-1,2-ditetradecanoylglycerol <-> CMP + Phosphatidylglycerophosphate ditetradecanoyl | cytosol | 2.7.8.5 | 1598_._345_._peg_._2257 | -
isoheptadecanoyl-CDPdiacylglycerol:sn-glycerol-3-phosphate 3-phosphatidyltransferase | Glycerol-3-phosphate + CDP-1,2-diisoheptadecanoylglycerol <-> CMP + Diisoheptadecanoylphosphatidylglycerophosphate | cytosol | 2.7.8.5 | 1598_._345_._peg_._2257 | -
isoheptadecanoyl-Phosphatidylglycerophosphate phosphohydrolase | H2O + Diisoheptadecanoylphosphatidylglycerophosphate -> Phosphate + H+ + Diisoheptadecanoylphosphatidylglycerol | cytosol | 3.1.3.27 | - | -
isoheptadecanoyl-cardiolipin synthase | 2 Diisoheptadecanoylphosphatidylglycerol -> Glycerol + Isoheptadecanoylcardiolipin (B. subtilis) | cytosol | - | - | -
GramPositiveBiomass auto biomass | 41.2914 ATP + 0.00793966 NAD + 0.00793966 NADP + 0.00793966 CoA + 0.00793966 FAD + 0.00793966 Pyridoxal phosphate + 0.00793966 S-Adenosyl-L-methionine + 0.261005 L-Glutamate + 0.00793966 Heme + 0.00793966 Mn2+ + 0.409331 Glycine + 0.00793966 Zn2+ + 0.267561 L-Alanine + 0.0424026 GTP + 0.323695 L-Lysine + 0.148326 L-Aspartate + 0.00793966 GSH + 0.00793966 Sulfate + 0.193398 L-Arginine + 0.0261242 CTP + 0.261005 L-Glutamine + 0.216753 L-Serine + 0.00793966 TPP + 0.00793966 Cu2+ + 0.113498 L-Methionine + 0.0282247 UTP + 0.00793966 Ca2+ + 0.0544956 L-Tryptophan + 0.176189 L-Phenylalanine + 41.257 H+ + 0.11104 L-Tyrosine + 0.056954 L-Cysteine + 0.00793966 Tetrahydrofolate + 0.00793966 Cl- + 0.34746 L-Leucine + 0.0165748 dATP + 0.00793966 Putrescine + 0.0819482 L-Histidine + 0.161028 L-Proline + 0.148326 L-Asparagine + 0.00793966 Co2+ + 0.307716 L-Valine + 0.186842 L-Threonine + 0.00793966 Calomide + 0.00793966 10-Formyltetrahydrofolate + 0.00793966 K+ + 0.00793966 Riboflavin + 0.0103018 dGTP + 0.00793966 Mg + 0.00793966 Spermidine + 0.270429 L-Isoleucine + 0.00793966 5-Methyltetrahydrofolate + 0.0103018 dCTP + 0.0165748 TTP + 0.00793966 Siroheme + 0.00180606 Bactoprenyl diphosphate + 0.00793966 Fe2+ + 0.00793966 fe3 + 0.00180606 tcam + 0.00793966 ACP + 0.00793966 2-Demethylmenaquinone 8 + 0.00793966 Menaquinone 8 + 0.00858713 phosphatidylethanolamine dioctadecanoyl + 0.00858713 Phosphatidylglycerol dioctadecanoyl + 0.00793966 Ubiquinone-8 + 0.00180606 Peptidoglycan polymer (n subunits) + 0.00180606 glycerol teichoic acid (n=45), linked, unsubstituted + 0.00180606 glycerol teichoic acid (n=45), linked, D-ala substituted + 0.00180606 glycerol teichoic acid (n=45), linked, glucose substituted + 0.00858713 Diisoheptadecanoylphosphatidylethanolamine + 0.00858713 Dianteisoheptadecanoylphosphatidylethanolamine + 0.00858713 Diisoheptadecanoylphosphatidylglycerol + 0.00858713 Dianteisoheptadecanoylphosphatidylglycerol + 0.00180606 Stearoyllipoteichoic acid (n=24), linked, unsubstituted + 0.00180606 Isoheptadecanoyllipoteichoic acid (n=24), linked, unsubstituted + 0.00180606 Anteisoheptadecanoyllipoteichoic acid (n=24), linked, unsubstituted + 0.00180606 Stearoyllipoteichoic acid (n=24), linked, glucose substituted + 0.00180606 Isoheptadecanoyllipoteichoic acid (n=24), linked, glucose substituted + 0.00180606 Anteisoheptadecanoyllipoteichoic acid (n=24), linked, glucose substituted + 0.00180606 Stearoyllipoteichoic acid (n=24), linked, N-acetyl-D-glucosamine + 0.00180606 Isoheptadecanoyllipoteichoic acid (n=24), linked, N-acetyl-D-glucosamine + 0.00180606 Anteisoheptadecanoyllipoteichoic acid (n=24), linked, N-acetyl-D-glucosamine + 0.00180606 Stearoyllipoteichoic acid (n=24), linked, D-alanine substituted + 0.00180606 Isoheptadecanoyllipoteichoic acid (n=24), linked, D-alanine substituted + 0.00180606 Anteisoheptadecanoyllipoteichoic acid (n=24), linked, D-alanine substituted + 0.00858713 Stearoylcardiolipin (B. subtilis) + 0.00858713 Isoheptadecanoylcardiolipin (B. subtilis) + 0.00858713 Anteisoheptadecanoylcardiolipin (B. subtilis) + Protein biosynthesis + DNA replication + RNA transcription -> 45.354 H2O + 41.257 ADP + 41.2491 Phosphate + 0.184899 PPi + 0.00793966 Dimethylbenzimidazole + 0.00793966 Cobinamide + Biomass + 0.00793966 apo-ACP + 0.00722423 Peptidoglycan polymer (n-1 subunits) | cytosol | - | - | -
Peptidoglycan subunit synthesis | Undecaprenyl-diphospho-N-acetylmuramoyl--N-acetylglucosamine-L-ala-D-glu-meso-2-6-diaminopimeloyl-D-ala-D-ala + Peptidoglycan polymer (n-1 subunits) <-> Bactoprenyl diphosphate + Peptidoglycan polymer (n subunits) | cytosol | - | 1598_._345_._peg_._1314 or 1598_._345_._peg_._522 or 1598_._345_._peg_._629 | -
Teichoic acid (unsubstituted) export | Prenol-45n teichoic acid + Peptidoglycan polymer (n-1 subunits) -> H+ + Undecaprenylphosphate + glycerol teichoic acid (n=45), linked, unsubstituted | cytosol | 3.6.3.40 | - | -
Teichoic acid (D-alanine substituted) export | Prenol-45n teichoic acid-alanine substituted + Peptidoglycan polymer (n-1 subunits) -> H+ + Undecaprenylphosphate + glycerol teichoic acid (n=45), linked, D-ala substituted | cytosol | 3.6.3.40 | - | -
Teichoic acid (glucose substituted) export | Prenol-45n teichoic acid-glucose substituted + Peptidoglycan polymer (n-1 subunits) -> H+ + Undecaprenylphosphate + glycerol teichoic acid (n=45), linked, glucose substituted | cytosol | 3.6.3.40 | - | -
isotetradecanoyl-CDPdiacylglycerol:sn-glycerol-3-phosphate 3-phosphatidyltransferase | Glycerol-3-phosphate + CDP-1,2-diisotetradecanoylglycerol <-> CMP + Diisotetradecanoylphosphatidylglycerophosphate | cytosol | 2.7.8.5 | 1598_._345_._peg_._2257 | -
Phosphatidylglycerol synthase (n-C12:0) | Glycerol-3-phosphate + CDP-1,2-didodecanoylglycerol <-> CMP + Phosphatidylglycerophosphate didodecanoyl | cytosol | 2.7.8.5 | 1598_._345_._peg_._2257 | -
Phosphatidylglycerol synthase (n-C16:1) | Glycerol-3-phosphate + CDP-1,2-dihexadec-9-enoylglycerol <-> CMP + Phosphatidylglycerophosphate dihexadec-9-enoyl | cytosol | 2.7.8.5 | 1598_._345_._peg_._2257 | -
Lysophospholipase L2 (2-acylglycerophosphotidate, n-C18:0) | 2 H+ + Glycerol-3-phosphate + ocdca -> H2O + 2-octadecanoyl-sn-glycerol 3-phosphate | cytosol | 3.1.1.5 | - | -
Phospholipase A1 (phosphatidate, n-C18:0) (periplasm) | H+ + ocdca + 2-octadecanoyl-sn-glycerol 3-phosphate -> H2O + 1,2-dioctadecanoyl-sn-glycerol 3-phosphate | cytosol | 3.1.1.32 | - | -
CDP-diacylglycerol synthetase (n-C18:0) | CTP + 1,2-dioctadecanoyl-sn-glycerol 3-phosphate <-> PPi + H+ + CDP-1,2-dioctadecanoylglycerol | cytosol | 2.7.7.41 | 1598_._345_._peg_._1158 | -
diacylglycerol kinase (n-C18:0) | ATP + 1,2-Diacyl-sn-glycerol dioctadecanoyl <-> ADP + 1,2-dioctadecanoyl-sn-glycerol 3-phosphate | cytosol | 2.7.1.107 | 1598_._345_._peg_._1576 | -
isoheptadecanoyl-glycerol-3-phosphate O-acyltransferase | Glycerol-3-phosphate + fa11coa -> CoA + 1-isoheptadecanoyl-sn-glycerol 3-phosphate | cytosol | 2.3.1.15 | - | -
isoheptadecanoyl-1-acylglycerol-3-phosphate O-acyltransferase | fa11coa + 1-isoheptadecanoyl-sn-glycerol 3-phosphate -> CoA + H+ + 1,2-diisoheptadecanoyl-sn-glycerol 3-phosphate | cytosol | 2.3.1.51 | - | -
isoheptadecanoyl-Diacylglycerol kinase | ATP + 1,2-Diisoheptadecanoyl-sn-glycerol <-> ADP + 1,2-diisoheptadecanoyl-sn-glycerol 3-phosphate | cytosol | 2.7.1.107 | 1598_._345_._peg_._1576 | -
isoheptadecanoyl-phosphatidate cytidylyltransferase | CTP + 1,2-diisoheptadecanoyl-sn-glycerol 3-phosphate <-> PPi + H+ + CDP-1,2-diisoheptadecanoylglycerol | cytosol | 2.7.7.41 | 1598_._345_._peg_._1158 | -
isoheptadecanoyl-CDPdiacylglycerol-serine O-phosphatidyltransferase | L-Serine + CDP-1,2-diisoheptadecanoylglycerol -> CMP + 2 H+ + Diisoheptadecanoylphosphatidylserine | cytosol | 2.7.8.8 | - | -
isoheptadecanoyl-phosphatidylserine decarboxylase | 2 H+ + Diisoheptadecanoylphosphatidylserine -> CO2 + Diisoheptadecanoylphosphatidylethanolamine | cytosol | 4.1.1.65 | - | -
anteisoheptadecanoyl-glycerol-3-phosphate O-acyltransferase | Glycerol-3-phosphate + fa12coa -> CoA + 1-anteisoheptadecanoyl-sn-glycerol 3-phosphate | cytosol | 2.3.1.15 | - | -
anteisoheptadecanoyl-CDPdiacylglycerol-serine O-phosphatidyltransferase | L-Serine + CDP-1,2-dianteisoheptadecanoylglycerol -> CMP + 2 H+ + Dianteisoheptadecanoylphosphatidylserine | cytosol | 2.7.8.8 | - | -
anteisoheptadecanoyl-phosphatidylserine decarboxylase | 2 H+ + Dianteisoheptadecanoylphosphatidylserine -> CO2 + Dianteisoheptadecanoylphosphatidylethanolamine | cytosol | 4.1.1.65 | - | -
12-methyl-tetra-decanoyl-ACP:[acyl-carrier-protein] transferase | CoA + 2 H+ + 12-methyl-tetra-decanoyl-ACP <-> fa4coa + ACP | cytosol | 2.3.1.0 | 1598_._345_._peg_._2238 | -
12-methyl-tridecanoyl-ACP:[acyl-carrier-protein] transferase | CoA + 2 H+ + 12-methyl-tridecanoyl-ACP <-> fa1coa + ACP | cytosol | 2.3.1.0 | 1598_._345_._peg_._2238 | -
15-methyl-hexa-decanoyl-ACP:[acyl-carrier-protein] transferase | CoA + 2 H+ + 15-methyl-hexa-decanoyl-ACP <-> fa11coa + ACP | cytosol | 2.3.1.0 | 1598_._345_._peg_._2238 | -
14-methyl-pentadecanoyl-ACP:[acyl-carrier-protein] transferase | CoA + 2 H+ + 14-methyl-pentadecanoyl-ACP <-> fa6coa + ACP | cytosol | 2.3.1.0 | 1598_._345_._peg_._2238 | -
3-methylbutanoyl-CoA:[acyl-carrier-protein] transferase | Isovaleryl-CoA + ACP <-> CoA + H+ + isovaleryl-ACP | cytosol | 2.3.1.0 | 1598_._345_._peg_._2238 | -
3-methylbutanoyl-ACP:malonyl-[acyl-carrier-protein] C-acyltransferase (decarboxylating) | Malonyl-acyl-carrierprotein- + isovaleryl-ACP -> CO2 + ACP + 5-methyl-3-oxo-hexanoyl-ACP | cytosol | 2.3.1.0 | (1598_._345_._peg_._2240 or 1598_._345_._peg_._2241) and 1598_._345_._peg_._2236 | -
5-methyl-3-oxo-hexanoyl-ACP:NADP+ oxidoreductase | NADPH + H+ + 5-methyl-3-oxo-hexanoyl-ACP -> NADP + 5-methyl-3-hydroxy-hexanoyl-ACP | cytosol | 1.1.1.0 | - | -
5-methyl-3-hydroxy-hexanoyl-ACP hydro-lyase | 5-methyl-3-hydroxy-hexanoyl-ACP -> H2O + 5-methyl-trans-hex-2-enoyl-ACP | cytosol | 4.2.1.0 | - | -
5-methyl-trans-hex-2-enoyl-ACP:NAD+ oxidoreductase (A-specific) | NADH + H+ + 5-methyl-trans-hex-2-enoyl-ACP -> NAD + 5-methyl-hexanoyl-ACP | cytosol | 1.3.1.0 | 1598_._345_._peg_._2228 or 1598_._345_._peg_._2229 | -
5-methyl-hexanoyl-ACP:malonyl-[acyl-carrier-protein] C-acyltransferase (decarboxylating) | Malonyl-acyl-carrierprotein- + 5-methyl-hexanoyl-ACP -> CO2 + ACP + 7-methyl-3-oxo-octanoyl-ACP | cytosol | 2.3.1.0 | (1598_._345_._peg_._2240 or 1598_._345_._peg_._2241) and 1598_._345_._peg_._2236 | -
7-methyl-3-oxo-octanoyl-ACP:NADP+ oxidoreductase | NADPH + H+ + 7-methyl-3-oxo-octanoyl-ACP -> NADP + 7-methyl-3-hydroxy-octanoyl-ACP | cytosol | 1.1.1.0 | - | -
7-methyl-3-hydroxy-octanoyl-ACP hydro-lyase | 7-methyl-3-hydroxy-octanoyl-ACP -> H2O + 7-methyl-trans-oct-2-enoyl-ACP | cytosol | 4.2.1.0 | - | -
7-methyl-trans-oct-2-enoyl-ACP:NAD+ oxidoreductase (A-specific) | NADH + H+ + 7-methyl-trans-oct-2-enoyl-ACP -> NAD + 7-methyl-octanoyl-ACP | cytosol | 1.3.1.0 | 1598_._345_._peg_._2228 or 1598_._345_._peg_._2229 | -
7-methyl-octanoyl-ACP:malonyl-[acyl-carrier-protein] C-acyltransferase (decarboxylating) | Malonyl-acyl-carrierprotein- + 7-methyl-octanoyl-ACP -> CO2 + ACP + 9-methyl-3-oxo-decanoyl-ACP | cytosol | 2.3.1.0 | (1598_._345_._peg_._2240 or 1598_._345_._peg_._2241) and 1598_._345_._peg_._2236 | -
9-methyl-3-oxo-decanoyl-ACP:NADP+ oxidoreductase | NADPH + H+ + 9-methyl-3-oxo-decanoyl-ACP -> NADP + 9-methyl-3-hydroxy-decanoyl-ACP | cytosol | 1.1.1.0 | - | -
9-methyl-3-hydroxy-decanoyl-ACP hydro-lyase | 9-methyl-3-hydroxy-decanoyl-ACP -> H2O + 9-methyl-trans-dec-2-enoyl-ACP | cytosol | 4.2.1.0 | - | -
9-methyl-trans-dec-2-enoyl-ACP:NAD+ oxidoreductase (A-specific) | NADH + H+ + 9-methyl-trans-dec-2-enoyl-ACP -> NAD + 9-methyl-decanoyl-ACP | cytosol | 1.3.1.0 | 1598_._345_._peg_._2228 or 1598_._345_._peg_._2229 | -
9-methyl-decanoyl-ACP:malonyl-[acyl-carrier-protein] C-acyltransferase (decarboxylating) | Malonyl-acyl-carrierprotein- + 9-methyl-decanoyl-ACP -> CO2 + ACP + 11-methyl-3-oxo-dodecanoyl-ACP | cytosol | 2.3.1.0 | (1598_._345_._peg_._2240 or 1598_._345_._peg_._2241) and 1598_._345_._peg_._2236 | -
11-methyl-3-oxo-dodecanoyl-ACP:NADP+ oxidoreductase | NADPH + H+ + 11-methyl-3-oxo-dodecanoyl-ACP -> NADP + 11-methyl-3-hydroxy-dodecanoyl-ACP | cytosol | 1.1.1.0 | - | -
11-methyl-3-hydroxy-dodecanoyl-ACP hydro-lyase | 11-methyl-3-hydroxy-dodecanoyl-ACP -> H2O + 11-methyl-trans-dodec-2-enoyl-ACP | cytosol | 4.2.1.0 | - | -
11-methyl-trans-dodec-2-enoyl-ACP:NAD+ oxidoreductase (A-specific) | NADH + H+ + 11-methyl-trans-dodec-2-enoyl-ACP -> NAD + 11-methyl-dodecanoyl-ACP | cytosol | 1.3.1.0 | 1598_._345_._peg_._2228 or 1598_._345_._peg_._2229 | -
11-methyl-dodecanoyl-ACP:malonyl-[acyl-carrier-protein] C-acyltransferase (decarboxylating) | Malonyl-acyl-carrierprotein- + 11-methyl-dodecanoyl-ACP -> CO2 + ACP + 13-methyl-3-oxo-tetra-decanoyl-ACP | cytosol | 2.3.1.0 | (1598_._345_._peg_._2240 or 1598_._345_._peg_._2241) and 1598_._345_._peg_._2236 | -
13-methyl-3-oxo-tetra-decanoyl-ACP:NADP+ oxidoreductase | NADPH + H+ + 13-methyl-3-oxo-tetra-decanoyl-ACP -> NADP + 13-methyl-3-hydroxy-tetra-decanoyl-ACP | cytosol | 1.1.1.0 | - | -
13-methyl-3-hydroxy-tetra-decanoyl-ACP hydro-lyase | 13-methyl-3-hydroxy-tetra-decanoyl-ACP -> H2O + 13-methyl-trans-tetra-dec-2-enoyl-ACP | cytosol | 4.2.1.0 | - | -
13-methyl-trans-tetra-dec-2-enoyl-ACP:NAD+ oxidoreductase (A-specific) | NADH + H+ + 13-methyl-trans-tetra-dec-2-enoyl-ACP -> NAD + 13-methyl-tetra-decanoyl-ACP | cytosol | 1.3.1.0 | 1598_._345_._peg_._2228 or 1598_._345_._peg_._2229 | -
13-methyl-tetra-decanoyl-ACP:malonyl-[acyl-carrier-protein] C-acyltransferase (decarboxylating) | Malonyl-acyl-carrierprotein- + 13-methyl-tetra-decanoyl-ACP -> CO2 + ACP + 15-methyl-3-oxo-hexa-decanoyl-ACP | cytosol | 2.3.1.0 | (1598_._345_._peg_._2240 or 1598_._345_._peg_._2241) and 1598_._345_._peg_._2236 | -
15-methyl-3-oxo-hexa-decanoyl-ACP:NADP+ oxidoreductase | NADPH + H+ + 15-methyl-3-oxo-hexa-decanoyl-ACP -> NADP + 15-methyl-3-hydroxy-hexa-decanoyl-ACP | cytosol | 1.1.1.0 | - | -
15-methyl-3-hydroxy-hexa-decanoyl-ACP hydro-lyase | 15-methyl-3-hydroxy-hexa-decanoyl-ACP -> H2O + 15-methyl-trans-hexa-dec-2-enoyl-ACP | cytosol | 4.2.1.0 | - | -
15-methyl-trans-hexa-dec-2-enoyl-ACP:NAD+ oxidoreductase (A-specific) | NADH + H+ + 15-methyl-trans-hexa-dec-2-enoyl-ACP -> NAD + 15-methyl-hexa-decanoyl-ACP | cytosol | 1.3.1.0 | 1598_._345_._peg_._2228 or 1598_._345_._peg_._2229 | -
4-methyl-3-oxo-hexanoyl-ACP:NADP+ oxidoreductase | NADPH + H+ + 4-methyl-3-oxo-hexanoyl-ACP -> NADP + 4-methyl-3-hydroxy-hexanoyl-ACP | cytosol | 1.1.1.0 | - | -
4-methyl-3-hydroxy-hexanoyl-ACP hydro-lyase | 4-methyl-3-hydroxy-hexanoyl-ACP -> H2O + 4-methyl-trans-hex-2-enoyl-ACP | cytosol | 4.2.1.0 | - | -
4-methyl-trans-hex-2-enoyl-ACP:NAD+ oxidoreductase (A-specific) | NADH + H+ + 4-methyl-trans-hex-2-enoyl-ACP -> NAD + 4-methyl-hexanoyl-ACP | cytosol | 1.3.1.0 | 1598_._345_._peg_._2228 or 1598_._345_._peg_._2229 | -
4-methyl-hexanoyl-ACP:malonyl-[acyl-carrier-protein] C-acyltransferase (decarboxylating) | Malonyl-acyl-carrierprotein- + 4-methyl-hexanoyl-ACP -> CO2 + ACP + 6-methyl-3-oxo-octanoyl-ACP | cytosol | 2.3.1.0 | (1598_._345_._peg_._2240 or 1598_._345_._peg_._2241) and 1598_._345_._peg_._2236 | -
6-methyl-3-oxo-octanoyl-ACP:NADP+ oxidoreductase | NADPH + H+ + 6-methyl-3-oxo-octanoyl-ACP -> NADP + 6-methyl-3-hydroxy-octanoyl-ACP | cytosol | 1.1.1.0 | - | -
6-methyl-3-hydroxy-octanoyl-ACP hydro-lyase | 6-methyl-3-hydroxy-octanoyl-ACP -> H2O + 6-methyl-trans-oct-2-enoyl-ACP | cytosol | 4.2.1.0 | - | -
6-methyl-trans-oct-2-enoyl-ACP:NAD+ oxidoreductase (A-specific) | NADH + H+ + 6-methyl-trans-oct-2-enoyl-ACP -> NAD + 6-methyl-octanoyl-ACP | cytosol | 1.3.1.0 | 1598_._345_._peg_._2228 or 1598_._345_._peg_._2229 | -
6-methyl-octanoyl-ACP:malonyl-[acyl-carrier-protein] C-acyltransferase (decarboxylating) | Malonyl-acyl-carrierprotein- + 6-methyl-octanoyl-ACP -> CO2 + ACP + 8-methyl-3-oxo-decanoyl-ACP | cytosol | 2.3.1.0 | (1598_._345_._peg_._2240 or 1598_._345_._peg_._2241) and 1598_._345_._peg_._2236 | -
8-methyl-3-oxo-decanoyl-ACP:NADP+ oxidoreductase | NADPH + H+ + 8-methyl-3-oxo-decanoyl-ACP -> NADP + 8-methyl-3-hydroxy-decanoyl-ACP | cytosol | 1.1.1.0 | - | -
8-methyl-3-hydroxy-decanoyl-ACP hydro-lyase | 8-methyl-3-hydroxy-decanoyl-ACP -> H2O + 8-methyl-trans-dec-2-enoyl-ACP | cytosol | 4.2.1.0 | - | -
8-methyl-trans-dec-2-enoyl-ACP:NAD+ oxidoreductase (A-specific) | NADH + H+ + 8-methyl-trans-dec-2-enoyl-ACP -> NAD + 8-methyl-decanoyl-ACP | cytosol | 1.3.1.0 | 1598_._345_._peg_._2228 or 1598_._345_._peg_._2229 | -
8-methyl-decanoyl-ACP:malonyl-[acyl-carrier-protein] C-acyltransferase (decarboxylating) | Malonyl-acyl-carrierprotein- + 8-methyl-decanoyl-ACP -> CO2 + ACP + 10-methyl-3-oxo-dodecanoyl-ACP | cytosol | 2.3.1.0 | (1598_._345_._peg_._2240 or 1598_._345_._peg_._2241) and 1598_._345_._peg_._2236 | -
10-methyl-3-oxo-dodecanoyl-ACP:NADP+ oxidoreductase | NADPH + H+ + 10-methyl-3-oxo-dodecanoyl-ACP -> NADP + 10-methyl-3-hydroxy-dodecanoyl-ACP | cytosol | 1.1.1.0 | - | -
10-methyl-3-hydroxy-dodecanoyl-ACP hydro-lyase | 10-methyl-3-hydroxy-dodecanoyl-ACP -> H2O + 10-methyl-trans-dodec-2-enoyl-ACP | cytosol | 4.2.1.0 | - | -
10-methyl-trans-dodec-2-enoyl-ACP:NAD+ oxidoreductase (A-specific) | NADH + H+ + 10-methyl-trans-dodec-2-enoyl-ACP -> NAD + 10-methyl-dodecanoyl-ACP | cytosol | 1.3.1.0 | 1598_._345_._peg_._2228 or 1598_._345_._peg_._2229 | -
10-methyl-dodecanoyl-ACP:malonyl-[acyl-carrier-protein] C-acyltransferase (decarboxylating) | Malonyl-acyl-carrierprotein- + 10-methyl-dodecanoyl-ACP -> CO2 + ACP + 12-methyl-3-oxo-tetra-decanoyl-ACP | cytosol | 2.3.1.0 | (1598_._345_._peg_._2240 or 1598_._345_._peg_._2241) and 1598_._345_._peg_._2236 | -
12-methyl-3-oxo-tetra-decanoyl-ACP:NADP+ oxidoreductase | NADPH + H+ + 12-methyl-3-oxo-tetra-decanoyl-ACP -> NADP + 12-methyl-3-hydroxy-tetra-decanoyl-ACP | cytosol | 1.1.1.0 | - | -
12-methyl-3-hydroxy-tetra-decanoyl-ACP hydro-lyase | 12-methyl-3-hydroxy-tetra-decanoyl-ACP -> H2O + 12-methyl-trans-tetra-dec-2-enoyl-ACP | cytosol | 4.2.1.0 | - | -
12-methyl-trans-tetra-dec-2-enoyl-ACP:NAD+ oxidoreductase (A-specific) | NADH + H+ + 12-methyl-trans-tetra-dec-2-enoyl-ACP -> NAD + 12-methyl-tetra-decanoyl-ACP | cytosol | 1.3.1.0 | 1598_._345_._peg_._2228 or 1598_._345_._peg_._2229 | -
12-methyl-tetra-decanoyl-ACP:malonyl-[acyl-carrier-protein] C-acyltransferase (decarboxylating) | Malonyl-acyl-carrierprotein- + 12-methyl-tetra-decanoyl-ACP -> CO2 + ACP + 14-methyl-3-oxo-hexa-decanoyl-ACP | cytosol | 2.3.1.0 | (1598_._345_._peg_._2240 or 1598_._345_._peg_._2241) and 1598_._345_._peg_._2236 | -
14-methyl-3-oxo-hexa-decanoyl-ACP:NADP+ oxidoreductase | NADPH + H+ + 14-methyl-3-oxo-hexa-decanoyl-ACP -> NADP + 14-methyl-3-hydroxy-hexa-decanoyl-ACP | cytosol | 1.1.1.0 | - | -
14-methyl-3-hydroxy-hexa-decanoyl-ACP hydro-lyase | 14-methyl-3-hydroxy-hexa-decanoyl-ACP -> H2O + 14-methyl-trans-hexa-dec-2-enoyl-ACP | cytosol | 4.2.1.0 | - | -
14-methyl-trans-hexa-dec-2-enoyl-ACP:NAD+ oxidoreductase (A-specific) | NADH + H+ + 14-methyl-trans-hexa-dec-2-enoyl-ACP -> NAD + 14-methyl-hexa-decanoyl-ACP | cytosol | 1.3.1.0 | 1598_._345_._peg_._2228 or 1598_._345_._peg_._2229 | -
DNA replication | -> DNA replication | cytosol | - | (1598_._345_._peg_._1970 or 1598_._345_._peg_._456) and 1598_._345_._peg_._106 and 1598_._345_._peg_._1288 and 1598_._345_._peg_._1327 and 1598_._345_._peg_._1333 and 1598_._345_._peg_._1495 and 1598_._345_._peg_._1509 and 1598_._345_._peg_._1512 and 1598_._345_._peg_._1513 and 1598_._345_._peg_._1697 and 1598_._345_._peg_._2060 and 1598_._345_._peg_._2065 and 1598_._345_._peg_._2066 and 1598_._345_._peg_._449 and 1598_._345_._peg_._450 and 1598_._345_._peg_._453 and 1598_._345_._peg_._454 and 1598_._345_._peg_._730 and 1598_._345_._peg_._745 | -
aminopeptidase | H2O + gly-asp-L <-> Glycine + L-Aspartate | cytosol | 3.4.13.18 | 1598_._345_._peg_._878 or 1598_._345_._peg_._715 | -
Gly-Phe aminopeptidase | H2O + Gly-Phe <-> Glycine + L-Phenylalanine | cytosol | 3.4.11.2 | 1598_._345_._peg_._878 or 1598_._345_._peg_._715 | -
aminopeptidase | H2O + L-alanylglycine <-> Glycine + L-Alanine | cytosol | 3.4.13.18 | 1598_._345_._peg_._878 or 1598_._345_._peg_._715 | -
Gly-Try aminopeptidase | H2O + Gly-Tyr <-> Glycine + L-Tyrosine | cytosol | 3.4.11.2 | 1598_._345_._peg_._878 or 1598_._345_._peg_._715 | -
aminopeptidase | H2O + Gly-Gln <-> Glycine + L-Glutamine | cytosol | 3.4.13.18 | 1598_._345_._peg_._878 or 1598_._345_._peg_._715 | -
Gly-Cys aminopeptidase | H2O + Gly-Cys <-> Glycine + L-Cysteine | cytosol | 3.4.11.2 | 1598_._345_._peg_._878 or 1598_._345_._peg_._715 | -
methionyl aminopeptidase | H2O + gly-glu-L <-> L-Glutamate + Glycine | cytosol | - | 1598_._345_._peg_._878 or 1598_._345_._peg_._715 | -
10-Formyltetrahydrofolate:L-glutamate ligase (ADP-forming) | ATP + L-Glutamate + 10-Formyltetrahydrofolate -> ADP + Phosphate + H+ + 10-Formyl-THF-L-glutamate | cytosol | 6.3.2.12, 6.3.2.17 | (1598_._345_._peg_._1914 or 1598_._345_._peg_._2246) and (1598_._345_._peg_._1914 or 1598_._345_._peg_._2246) | -
methionyl aminopeptidase | H2O + ala-L-glu-L <-> L-Glutamate + L-Alanine | cytosol | - | 1598_._345_._peg_._878 or 1598_._345_._peg_._715 | -
4-Hydroxy-L-glutamate:2-oxoglutarate aminotransferase | 2-Oxoglutarate + 4-Hydroxy-L-glutamate <-> L-Glutamate + 4-Hydroxy-2-oxoglutarate | cytosol | 2.6.1.23 | 1598_._345_._peg_._80 or 1598_._345_._peg_._877 | -
ATP:L-glutamate 1-phosphotransferase | ATP + L-Glutamate + H+ <-> ADP + L-Glutamyl 1-phosphate | cytosol | 2.7.2.13 | 1598_._345_._peg_._592 | -
methionyl aminopeptidase | H2O + ala-L-Thr-L <-> L-Alanine + L-Threonine | cytosol | - | 1598_._345_._peg_._878 or 1598_._345_._peg_._715 | -
aminopeptidase | H2O + Ala-Gln <-> L-Alanine + L-Glutamine | cytosol | 3.4.13.18 | 1598_._345_._peg_._878 or 1598_._345_._peg_._715 | -
aminopeptidase | H2O + ala-L-asp-L <-> L-Alanine + L-Aspartate | cytosol | 3.4.13.18 | 1598_._345_._peg_._878 or 1598_._345_._peg_._715 | -
aminopeptidase | H2O + Ala-His <-> L-Alanine + L-Histidine | cytosol | 3.4.13.18 | 1598_._345_._peg_._878 or 1598_._345_._peg_._715 | -
methionyl aminopeptidase | H2O + H+ + met-L-ala-L <-> L-Alanine + L-Methionine | cytosol | - | 1598_._345_._peg_._878 or 1598_._345_._peg_._715 | -
aminopeptidase | H2O + Gly-Met <-> Glycine + L-Methionine | cytosol | 3.4.13.18 | 1598_._345_._peg_._878 or 1598_._345_._peg_._715 | -
Gly-Leu aminopeptidase | H2O + Gly-Leu <-> Glycine + L-Leucine | cytosol | 3.4.11.2 | 1598_._345_._peg_._878 or 1598_._345_._peg_._715 | -
Glycodeoxycholate amidohydrolase | H2O + Glycodeoxycholate <-> Glycine + Deoxycholate | cytosol | 3.5.1.24 | 1598_._345_._peg_._1694 or 1598_._345_._peg_._1900 | -
methionyl aminopeptidase | H2O + gly-asn-L <-> Glycine + L-Asparagine | cytosol | - | 1598_._345_._peg_._878 or 1598_._345_._peg_._715 | -
Taurodeoxycholate amidohydrolase | H2O + Taurodeoxycholate <-> Taurine + Deoxycholate | cytosol | 3.5.1.24 | 1598_._345_._peg_._1694 or 1598_._345_._peg_._1900 | -
thiazole phosphate synthesis | ATP + L-Tyrosine + L-Cysteine + 1-deoxy-D-xylulose5-phosphate -> H2O + CO2 + PPi + AMP + L-Alanine + 2 H+ + 4-Methyl-5--2-phosphoethyl-thiazole + 4-Hydroxy-benzylalcohol | cytosol | - | 1598_._345_._peg_._66 | -
ATP:guanidinoethyyl-methyl-phosphate phosphotransferase | ATP + Guanidinoethyl methyl phosphate <-> ADP + H+ + N'-Phosphoguanidinoethyl methyl phosphate | cytosol | 2.7.3.7 | 1598_._345_._peg_._1338 | -
O-Succinylbenzoyl-CoA 1,4-dihydroxy-2-naphthoate-lyase | Succinylbenzoyl-CoA -> CoA + 1-4-Dihydroxy-2-naphthoate | cytosol | 4.1.3.36 | 1598_._345_._peg_._2108 | -
ATP:D-ribose-5-phosphate 1-phosphotransferase | ATP + H+ + ribose-5-phosphate <-> ADP + Ribose 1,5-bisphosphate | cytosol | 2.7.1.18 | 1598_._345_._peg_._1846 | -
isopentadecanoyl-lipoteichoic acid synthesis (n=24), linked, glucose substituted | 24 UDP-glucose + Isopentadecanoyllipoteichoic acid (n=24), linked, unsubstituted <-> 24 UDP + Isopentadecanoyllipoteichoic acid (n=24), linked, glucose substituted | cytosol | 2.4.1.52 | 1598_._345_._peg_._1104 | -
rxn03463 | CMP-N-acetylneuraminate + GT1a <-> CMP + H+ + GQ1 | cytosol | 2.4.99.8 | 1598_._345_._peg_._722 | -
Lactose galactohydrolase | H2O + LACT <-> D-Glucose + Galactose | cytosol | 3.2.1.108, 3.2.1.23 | 1598_._345_._peg_._672 or 1598_._345_._peg_._28 or 1598_._345_._peg_._671 or 1598_._345_._peg_._28 | -
Maltodextrin glucosidase (maltopentaose) | H2O + Maltopentaose <-> D-Glucose + Maltotetraose | cytosol | - | 1598_._345_._peg_._1101 | -
Maltodextrin glucosidase (maltohexaose) | H2O + Maltohexaose <-> D-Glucose + Maltopentaose | cytosol | - | 1598_._345_._peg_._1101 | -
Maltodextrin glucosidase (maltotetraose) | H2O + Maltotetraose <-> D-Glucose + Amylotriose | cytosol | - | 1598_._345_._peg_._1101 | -
D-glucose aldose-ketose-isomerase | D-Glucose <-> D-Fructose | cytosol | 5.3.1.5 | 1598_._345_._peg_._1872 or 1598_._345_._peg_._1882 | -
ATP:D-fructose 6-phosphotransferase | ATP + D-Fructose <-> ADP + H+ + D-fructose-6-phosphate | cytosol | 2.7.1.1, 2.7.1.4 | 1598_._345_._peg_._510 | -
ITP:D-fructose-6-phosphate 1-phosphotransferase | ITP + D-fructose-6-phosphate <-> H+ + IDP + D-fructose-1,6-bisphosphate | cytosol | 2.7.1.11 | 1598_._345_._peg_._1435 or 1598_._345_._peg_._1901 | -
UTP:D-fructose-6-phosphate 1-phosphotransferase | UTP + D-fructose-6-phosphate <-> UDP + H+ + D-fructose-1,6-bisphosphate | cytosol | 2.7.1.11 | 1598_._345_._peg_._1435 or 1598_._345_._peg_._1901 | -
ADP:D-fructose-6-phosphate 1-phosphotransferase | ADP + D-fructose-6-phosphate <-> AMP + 2 H+ + D-fructose-1,6-bisphosphate | cytosol | 2.7.1.146 | 1598_._345_._peg_._1904 or 1598_._345_._peg_._575 | -
CTP:D-fructose-6-phosphate 1-phosphotransferase | CTP + D-fructose-6-phosphate <-> H+ + CDP + D-fructose-1,6-bisphosphate | cytosol | 2.7.1.11 | 1598_._345_._peg_._1435 or 1598_._345_._peg_._1901 | -